Miscellaneous in Homo sapiens
Subsystem of blankName (saracardoso/Metabolic_Models), a genome-scale metabolic model of Homo sapiens. It holds 53 reactions and 68 genes.

- CO2 + H2O -> carbonate in the extracellular. MAR05407 (EC 4.2.1.1), encoded by CA12 or CA2 or CA9 or CA14 or CA6 or CA1 or NAE1 or CA3 or CA4 or CA7 or CA5B or CA5A or CA8 or CA13. PMID 10938543, 11493685, 12713833, 12747791, 14640555, 17259996, 17504134, 17826101, 7011879, 7672338. Closed in the default model.
- carbonate -> H+ + HCO3- in the extracellular. MAR05409, no gene assigned. Closed in the default model.
- CO2 + H2O -> H+ + HCO3- in the cytosol. MAR03955 (EC 4.2.1.1), encoded by CA12 or CA2 or CA9 or CA14 or CA6 or CA1 or NAE1 or CA3 or CA4 or CA7 or CA5B or CA5A or CA8 or CA13. Closed in the default model.
- H+ + HCO3- -> carbonate in the cytosol. MAR08749, no gene assigned. Closed in the default model.
- 2 H2O2 -> 2 H2O + O2 in the peroxisome. MAR03984 (EC 1.11.1.6), encoded by CAT or ABTB2. PMID 12054464, 1657986.
- H2O2 + methanol -> formaldehyde + 2 H2O in the cytosol. MAR04201 (EC 1.11.1.6, 1.11.1.7), encoded by PRDX6 or EPX or CAT or PXDN or PXDNL or LPO. PMID 12054464. Closed in the default model.
- methanol + NAD+ -> formaldehyde + H+ + NADH in the cytosol. MAR04202 (EC 1.1.1.244), encoded by ADHFE1 or ADH6 or PTGR3 or ADH1A or ADH7 or ADH1B or ADH5 or ADH4 or ADH1C. Closed in the default model.
- NH4+ -> H+ + NH3 in the cytosol. MAR05127, no gene assigned. Closed in the default model.
- NH4+ -> H+ + NH3 in the extracellular. MAR05128, no gene assigned. Closed in the default model.
- H2O + triphosphate -> H+ + Pi + PPi in the cytosol. MAR05363 (EC 3.6.1.25), no gene assigned. PMID 11278456.
- CO2 + H2O -> carbonate in the cytosol. MAR05406 (EC 4.2.1.1), encoded by CA12 or CA2 or CA9 or CA14 or CA6 or CA1 or NAE1 or CA3 or CA4 or CA7 or CA5B or CA5A or CA8 or CA13. PMID 10938543, 11493685, 12713833, 12747791, 14640555, 17259996, 17504134, 17826101, 7011879, 7672338. Closed in the default model.
- H2O + PPi -> H+ + 2 Pi in the nucleus. MAR07794, encoded by LHPP or PPA2 or PRUNE1 or PPA1. Closed in the default model.
- H2O + triphosphate -> H+ + Pi + PPi in the mitochondria. MAR08617, no gene assigned.
- H+ + HCO3- -> carbonate in the mitochondria. MAR08750, no gene assigned. Closed in the default model.
- CO2 + H2O -> carbonate in the mitochondria. MAR08751 (EC 4.2.1.1), encoded by CA5B or CA5A. Closed in the default model.
- H2O2 + methanol -> formaldehyde + 2 H2O in the lysosome. MAR08752 (EC 1.11.1.7, 1.11.1.8, 1.11.2.2), encoded by MPO or TPO or PRDX6 or EPX or LPO. Closed in the default model.
- H+ + NADPH + ubiquinone -> NADP+ + ubiquinol in the cytosol. Thioredoxin (Ubiquinone 10) Reductase (NADPH) (EC 1.8.1.9), encoded by TXNRD1. PMID 12435734, 8577704, 8999974.
- H+ + NADH + ubiquinone -> NAD+ + ubiquinol in the cytosol. Thioredoxin (Ubiquinone 10) Reductase (NADH) (EC 1.8.1.9), encoded by TXNRD1. PMID 12435734, 8577704, 8999974.
- 2 ferrocytochrome B5 + 2 H+ + O2 + palmitoyl-CoA -> 2 ferricytochrome B5 + 2 H2O + palmitoleoyl-CoA in the cytosol. Steroyl Coenzyme A, Hydrogen-Donor:Oxygen Oxidoreductase Polyunsaturated Fatty Acid Biosynthesis (EC 1.14.19.1), encoded by SCD or SCD5. PMID 15907797, 17530838, 18286258. Closed in the default model.
- 2 ferrocytochrome B5 + 2 H+ + O2 + stearoyl-CoA -> 2 ferricytochrome B5 + 2 H2O + oleoyl-CoA in the cytosol. Steroyl Coenzyme A, Hydrogen-Donor:Oxygen Oxidoreductase Polyunsaturated Fatty Acid Biosynthesis (EC 1.14.19.1), encoded by SCD or SCD5. PMID 15907797, 17530838, 18286258. Closed in the default model.
- 3 H2O + 6-[(1S,2R)-1,2-dihydroxy-3-triphosphooxypropyl]-7,8-dihydropterin -> dihydroneopterin + 2 H+ + 3 Pi in the extracellular. 2-Amino-4-Hydroxy-6- (Erythro-1, 2, 3-Trihydroxypropyl) Dihydropteridine Triphosphate Phosphohydrolase (Alkaline Optimum) (EC 3.1.3.1), encoded by ALPL. PMID 1730777. Closed in the default model.
- H2O + NAD+ + 3,4-dihydroxymandelaldehyde -> 2 H+ + NADH + 3,4-dihydroxymandelate in the mitochondria. 3, 4-Dihydroxymandelaldehyde:NAD+ Oxidoreductase Tyrosine Metabolism (EC 1.2.1.5), encoded by ALDH3B1 or ALDH3A1 or ALDH3B2 or ALDH1A3. PMID 10424772, 11958479, 3466164. Closed in the default model.
- H2O + NADP+ + 3,4-dihydroxymandelaldehyde -> 2 H+ + NADPH + 3,4-dihydroxymandelate in the mitochondria. 3, 4-Dihydroxymandelaldehyde:NADP+ Oxidoreductase Tyrosine Metabolism (EC 1.2.1.5), encoded by ALDH3B1 or ALDH3A1 or ALDH3B2 or ALDH1A3. PMID 11790142, 12604221. Closed in the default model.
- H2O + NAD+ + 3-methoxy-4-hydroxyphenylacetaldehyde -> 2 H+ + NADH + homovanillate in the mitochondria. 3-Methoxy-4-Hydroxyphenylacetaldehyde:NAD+ Oxidoreductase Tyrosine Metabolism (EC 1.2.1.5), encoded by ALDH3B1 or ALDH3A1 or ALDH3B2 or ALDH1A3. PMID 17379813, 18621017. Closed in the default model.
- H2O + NADP+ + 3-methoxy-4-hydroxyphenylacetaldehyde -> 2 H+ + NADPH + homovanillate in the mitochondria. 3-Methoxy-4-Hydroxyphenylacetaldehyde:NADP+ Oxidoreductase Tyrosine Metabolism (EC 1.2.1.5), encoded by ALDH3B1 or ALDH3A1 or ALDH3B2 or ALDH1A3. PMID 1898068. Closed in the default model.
- H2O + NAD+ + 3-methoxy-4-hydroxyphenylglycolaldehyde -> 2 H+ + NADH + vanillylmandelate in the mitochondria. 3-Methoxy-4-Hydroxyphenylglycolaldehyde:NAD+ Oxidoreductase Tyrosine Metabolism (EC 1.2.1.5), encoded by ALDH3B1 or ALDH3A1 or ALDH3B2 or ALDH1A3. PMID 17379813, 18621017. Closed in the default model.
- H2O + NADP+ + 3-methoxy-4-hydroxyphenylglycolaldehyde -> 2 H+ + NADPH + vanillylmandelate in the mitochondria. 3-Methoxy-4-Hydroxyphenylglycolaldehyde:NADP+ Oxidoreductase Tyrosine Metabolism (EC 1.2.1.5), encoded by ALDH3B1 or ALDH3A1 or ALDH3B2 or ALDH1A3. PMID 17379813, 18621017. Closed in the default model.
- 4 H+ + uroporphyrinogen I <-> 4 CO2 + coproporphyrinogen I in the extracellular. Uroporphyrinogen I Carboxy-Lyase (EC 4.1.1.37), encoded by UROD. PMID 17360334.
- cholesterol + (2E)-hexadecenoyl-CoA -> cholesterol-ester-palmn + CoA in the endoplasmic reticulum. Sterol O-Acyltransferase (EC 2.3.1.26), encoded by SOAT1 or SOAT2. PMID 2760547, 7822296, 9242919.
- sn-glycerol-3-phosphate + (2E)-hexadecenoyl-CoA -> 1-acylglycerol-3P-palmn + CoA in the cytosol. Glycerol-3-Phosphate 1-O-Acyltransferase (EC 2.3.1.15), encoded by GPAT3 or GPAT4. PMID 12573444, 17170135, 17389595. Closed in the default model.
- H2O + GM1 -> galactose + GM2 in the extracellular. D-Galactosyl-N-Acetyl-D-Galactosaminyl- (N-Acetylneuraminyl)-D- Galactosyl-D-Glucosylceramide Galactohydrolase (EC 3.2.1.23), encoded by GLB1. PMID 12133002, 4475632, 5810070. Closed in the default model.
- butyryl-CoA + ubiquinone -> crotonyl-CoA + ubiquinol in the mitochondria. Acyl-CoA Oxidase (EC 1.3.3.6), encoded by ACOX3 or ACOX1. PMID 17603022, 1774065, 3597357, 6240978, 7876265.
- gamma-linolenoyl-CoA + 4 H+ + 2 malonyl-CoA + 2 NADPH + 2 O2 -> 4 CO2 + 2 CoA + dihomo-gamma-linolenoyl-CoA + 2 H2O + 2 NADP+ in the endoplasmic reticulum. Long-Chain-Acyl Coenzyme A Dehydrogenase (EC 2.3.1.86), no gene assigned. Closed in the default model.
- H+ + H2O2 + thiocyanate <-> H2O + hypothiocyanite in the extracellular. Dihydrolipoyl Dehydrogenase (EC 1.8.1.4), encoded by LPO. PMID 11013238, 9665099.
- H2O + beta-casomorphin -> isoleucine + beta-casomorphin (1-6) in the extracellular. RE0936E, encoded by ACE2. PMID 10969042, 11815627. Closed in the default model.
- H2O + neocasomorphin -> isoleucine + neocasomorphin (1-5) in the extracellular. RE0937E (EC 3.1.6.2), encoded by ACE2. PMID 10969042, 11815627. Closed in the default model.
- H2O + apelin-13 -> phenylalanine + apelin-(1-12) in the extracellular. RE0938E, encoded by ACE2. PMID 10969042, 11384769, 11815627. Closed in the default model.
- 3 H2O2 + 2 Cyanosulfurous Acid Anion -> 6 H+ + 2 H2O + 2 sulfite + 2 Cyanate in the extracellular. Peroxidase (EC 1.11.1.7), encoded by LPO. PMID 11013238.
- H2O + 2,3-cyclic-UMP -> H+ + 3-UMP in the extracellular. 2',3'-Cyclic-Nucleotide 3'-Phosphodiesterase (EC 3.1.4.37), encoded by CNP. PMID 12225906. Closed in the default model.
- 2 H2O + kinetensin -> leucine + phenylalanine + kinetensin 1-7 in the extracellular. Chymase (EC 3.4.21.39), encoded by CMA1. PMID 1800960. Closed in the default model.
- H2O + kinetensin -> leucine + kinetensin 1-8 in the extracellular. Carboxypeptidase A (EC 3.4.17.1), encoded by CPA1 or CPA2 or CPA5 or CPA6. PMID 1800960. Closed in the default model.
- H2O + neuromedin N -> leucine + neuromedin N(1-4) in the extracellular. Carboxypeptidase A (EC 3.4.17.1), encoded by CPA1 or CPA2 or CPA5 or CPA6. PMID 1309362. Closed in the default model.
- H2O + N-acetyl-seryl-aspartyl-lysyl-proline -> N-acetyl-seryl-aspartate + lysyl-proline in the extracellular. Peptidyl-Dipeptidase A (EC 3.4.15.1), encoded by ACE2 or ACE. PMID 11244003. Closed in the default model.
- chloride + H+ + H2O2 <-> H2O + hypochlorite in the extracellular. Peroxidase (EC 1.11.1.7), encoded by LPO. PMID 10753880.
- H+ + nitrite + hypochlorite <-> H2O + nitryl-chloride in the extracellular. Peroxidase (EC 1.11.1.7), encoded by LPO. PMID 9450756.
- H2O + gamma-CEHC-glucuronide <-> H+ + glucuronate + gamma-carboxyethyl-hydroxychroman in the extracellular. Beta-Glucuronidase (EC 3.2.1.31), encoded by KL. PMID 10191290.
- H2O + alpha-CEHC-glucuronide -> H+ + glucuronate + 3-carboxy-alpha-chromanol in the extracellular. Beta-Glucuronidase (EC 3.2.1.31), encoded by KL. PMID 10191290, 10690708, 11087858, 11818531. Closed in the default model.
- PAPS + P-Cresol -> PAP + P-Cresol Sulfate in the cytosol. P-Cresol Sulfate Formation from P-Cresol, encoded by SULT1A1. PMID 19667173, 22306194.
- H+ + OAA -> CO2 + pyruvate in the cytosol. Oxaloacetate Decarboxylase, no gene assigned. Closed in the default model.
- de-Fuc form of PA6 (wo peptide linkage) [cytosol] <-> de-Fuc form of PA6 (wo peptide linkage) [lysosome]. Transport of De-Fuc Form of Pa6, Lysosomal, no gene assigned.
- dADP + H2O + oxidized thioredoxin -> ADP + thioredoxin in the mitochondria. 2-Deoxyuridine 5-Diphosphate:Oxidized-Thioredoxin 2-Oxidoreductase (EC 1.17.4.1), encoded by (RRM2B and TXN2 and RRM1 and RRM2) or (RRM2B and TXN and RRM1 and RRM2). PMID 5553404, 5671058.
- NADP+ + thioredoxin -> H+ + NADPH + oxidized thioredoxin in the mitochondria. NADPH:Oxidized-Thioredoxin Oxidoreductase (EC 1.8.1.9), encoded by TXNRD2 or TXNRD1. PMID 5553404, 5671058.
- dGDP + H2O + oxidized thioredoxin -> GDP + thioredoxin in the mitochondria. 2-Deoxyuridine 5-Diphosphate:Oxidized-Thioredoxin 2-Oxidoreductase (EC 1.17.4.1), encoded by (RRM2B and TXN2 and RRM1 and RRM2) or (RRM2B and TXN and RRM1 and RRM2). PMID 5553404, 5671058.

Genes: CA12, CA2, CA9, CA14, CA6, CA1, NAE1, CA3, CA4, CA7, CA5B, CA5A, CA8, CA13, CAT, ABTB2, PRDX6, EPX, PXDN, PXDNL, LPO, ADHFE1, ADH6, PTGR3, ADH1A, ADH7, ADH1B, ADH5, ADH4, ADH1C, LHPP, PPA2, PRUNE1, PPA1, MPO, TPO, TXNRD1, SCD, SCD5, ALPL, ALDH3B1, ALDH3A1, ALDH3B2, ALDH1A3, UROD, SOAT1, SOAT2, GPAT3, GPAT4, GLB1, RRM2B, TXN2, RRM1, RRM2, TXN, TXNRD2, ACOX3, ACOX1, ACE2, CNP, CMA1, CPA1, CPA2, CPA5, CPA6, ACE, KL, SULT1A1